AGORA2 Escherichia coli 8 0569: Urea cycle
Organism: Escherichia coli 8 0569
8 reactions and 18 genes.

reaction | equation | compartment | EC | gene rule | PMID
N-acetylglutamate synthase | Acetyl-CoA + L-glutamate -> N-acetyl-L-glutamate(2-) + CoA + H+ | cytosol | 2.3.1.1 | 1005464.3.2952_1.peg | -
Acetylornithine deacetylase, reversible | N(2)-acetyl-L-ornithine + H2O <-> Acetate + Ornithine | cytosol | 3.5.1.14, 3.5.1.16 | 1005464.3.1325.peg or 1005464.3.1710_10.peg or 1005464.3.2800.peg or 1005464.3.3522.peg | -
Glycine Amidinotransferase, Cytosolic | L-arginine + Glycine <-> guanidinoacetic acid + Ornithine | cytosol | 2.1.4.1 | BC17_RS17870 or BC17_RS00310 or WP_000130189.1 or BC17_RS09750 or BC17_RS02420 | -
ornithine carbamoyltransferase | Carbamoyl phosphate + Ornithine <-> L-citrulline + H+ + phosphate | cytosol | 2.1.3.3 | 1005464.3.4450_21.peg | -
Ornithine Decarboxylase | H+ + Ornithine -> CO2 + Putrescine | cytosol | 4.1.1.17 | (WP_001326492.1 or BC17_RS18305 or BC17_RS07175) or (WP_001120711.1 or BC17_RS07780) | -
Spermidine Synthase | S-Adenosylmethioninamine + Putrescine -> 5-Methylthioadenosine + H+ + Spermidine | cytosol | 2.5.1.16 | BC17_RS20960 | -
N-acetyl-g-glutamyl-phosphate reductase | 2-acetamido-5-oxopentanoate + NADP+ + phosphate <-> N-acetyl-L-gamma-glutamyl phosphate(3-) + H+ + NADPH | cytosol | 1.2.1.38 | 1005464.3.4144.peg | -
L-Glutamate 5-Semialdehyde Dehydratase (Spontaneous) | L-Glutamate 5-semialdehyde -> 1-Pyrroline-5-carboxylate + H2O + H+ | cytosol | - | - | -